irreversible_cochliobolus_maize_leaf_community (niazchebuet/mazie_CH): Purine metabolism (part 12 of 18)
Organism: an organism or community that the file does not name
378 reactions and 425 genes.
The model file names no subsystems; reactions are grouped by the subsystem or pathway that their identifiers have in BiGG, VMH, KEGG or MetaCyc, so a group may be only a fragment of its pathway.

reaction | equation | compartment | EC | gene rule | PMID
R06975[c]: 5-formaminoimidazole-4-carboxamide-1-beta-D-ribofuranosyl 5'-monophosphate synthetase | ATP + Carboxyl-Group + 1-(5'-Phosphoribosyl)-5-Amino-4-Imidazolecarboxamide → 1-(5'-Phosphoribosyl)-5-Formamido-4-Imidazolecarboxamide + ADP + Orthophosphate | cytosol | - | - | -
R04378[c]_FWD: 1-(5'-Phosphoribosyl)-5-amino-4-imidazolecarboxamide pyrophosphate phosphoribosyltransferase (fwd) | 1-(5'-Phosphoribosyl)-5-Amino-4-Imidazolecarboxamide + Diphosphate → 5-Amino-4-Imidazolecarboxyamide + 5-Phospho-Alpha-D-Ribose 1-Diphosphate | cytosol | - | GRMZM2G131907 or GRMZM2G179810 or GRMZM2G131907 or GRMZM2G170101 or GRMZM2G131907 or GRMZM2G089021 or GRMZM2G179810 or GRMZM2G170101 or GRMZM2G179810 or GRMZM2G089021 or GRMZM2G170101 or GRMZM2G089021 | -
R01768[c]: hypoxanthine NAD+ oxidoreductase | H2O + NAD + Hypoxanthine → H+ + NADH + Xanthine | cytosol | - | GRMZM2G050984 | -
R00181[d]: AMP aminohydrolase | H2O + AMP → IMP + Ammonia | d | - | GRMZM2G134396 | -
R01126[d]: Inosine 5'-monophosphate phosphohydrolase | H2O + IMP → Inosine + Orthophosphate | d | - | GRMZM2G102404 or GRMZM2G037379 | -
R00720[d]_REV: Inosine 5'-triphosphate pyrophosphohydrolase (rev) | Diphosphate + IMP → H2O + ITP | d | - | GRMZM2G020295 | -
R00719[d]: ITP phosphohydrolase | ITP + H2O → IDP + Orthophosphate | d | - | GRMZM2G124209 | -
R00720[d]_FWD: Inosine 5'-triphosphate pyrophosphohydrolase (fwd) | H2O + ITP → Diphosphate + IMP | d | - | GRMZM2G020295 | -
R00183[p]: Adenosine 5'-monophosphate phosphohydrolase | H2O + AMP → Adenosine + Orthophosphate | compartment p | - | GRMZM2G102404 or GRMZM2G037379 | -
R00185[p]: ATP adenosine 5'-phosphotransferase | ATP + Adenosine → ADP + AMP | compartment p | - | GRMZM2G135132 or GRMZM2G089767 | -
R01560[p]: Adenosine aminohydrolase | H2O + Adenosine → Ammonia + Inosine | compartment p | - | GRMZM2G137724 or GRMZM2G327099 or GRMZM2G042599 | -
R01863[p]: inosine phosphate alpha-D-ribosyltransferase | Orthophosphate + Inosine → Alpha-D-Ribose 1-Phosphate + Hypoxanthine | compartment p | - | - | -
R01768[p]: hypoxanthine NAD+ oxidoreductase | H2O + NAD + Hypoxanthine → Xanthine + H+ + NADH | compartment p | - | GRMZM2G050984 | -
R02297[p]_REV: Xanthosine orthophosphate ribosyltransferase (rev) | Alpha-D-Ribose 1-Phosphate + Xanthine → Orthophosphate + Xanthosine | compartment p | - | GRMZM2G085042 | -
R02143[p]: Xanthosine ribohydrolase | Xanthosine + H2O → D-Ribose + Xanthine | compartment p | - | GRMZM2G134149 or GRMZM2G085960 or GRMZM2G104999 or GRMZM2G085960 or GRMZM2G015344 or GRMZM2G104999 or GRMZM2G015344 | -
R02297[p]_FWD: Xanthosine orthophosphate ribosyltransferase (fwd) | Orthophosphate + Xanthosine → Alpha-D-Ribose 1-Phosphate + Xanthine | compartment p | - | GRMZM2G085042 | -
R01132[p]_REV: IMP diphosphate phospho-D-ribosyltransferase (rev) | Hypoxanthine + 5-Phospho-Alpha-D-Ribose 1-Diphosphate → Diphosphate + IMP | compartment p | - | GRMZM2G089021 | -
R01126[p]: Inosine 5'-monophosphate phosphohydrolase | IMP + H2O → Inosine + Orthophosphate | compartment p | - | GRMZM2G102404 or GRMZM2G037379 | -
R01130[p]: IMP NAD+ oxidoreductase | H2O + NAD + IMP → Xanthosine 5'-Phosphate + H+ + NADH | compartment p | - | NP_001147114 or GRMZM2G035042 or GRMZM2G426688 or GRMZM2G035042 or GRMZM2G133621 or GRMZM2G035042 or GRMZM2G121460 or GRMZM2G035042 or GRMZM2G066304 or GRMZM2G035042 or GRMZM2G131118 or GRMZM2G035042 or GRMZM2G031609 or GRMZM2G035042 or GRMZM2G171622 or GRMZM2G035042 or GRMZM2G052277 or GRMZM2G035042 or GRMZM2G148194 or GRMZM2G035042 or GRMZM2G126656 or GRMZM2G035042 or GRMZM2G438077 or GRMZM2G035042 or GRMZM2G481211 or GRMZM2G035042 or GRMZM2G100084 or GRMZM2G035042 or GRMZM2G069772 or GRMZM2G426688 or GRMZM2G133621 or GRMZM2G426688 or GRMZM2G121460 or GRMZM2G426688 or GRMZM2G066304 or GRMZM2G426688 or GRMZM2G131118 or GRMZM2G426688 or GRMZM2G031609 or GRMZM2G426688 or GRMZM2G171622 or GRMZM2G426688 or GRMZM2G052277 or GRMZM2G426688 or GRMZM2G148194 or GRMZM2G426688 or GRMZM2G126656 or GRMZM2G426688 or GRMZM2G438077 or GRMZM2G426688 or GRMZM2G481211 or GRMZM2G426688 or GRMZM2G100084 or GRMZM2G426688 or GRMZM2G069772 or GRMZM2G133621 or GRMZM2G121460 or GRMZM2G133621 or GRMZM2G066304 or GRMZM2G133621 or GRMZM2G131118 or GRMZM2G133621 or GRMZM2G031609 or GRMZM2G133621 or GRMZM2G171622 or GRMZM2G133621 or GRMZM2G052277 or GRMZM2G133621 or GRMZM2G148194 or GRMZM2G133621 or GRMZM2G126656 or GRMZM2G133621 or GRMZM2G438077 or GRMZM2G133621 or GRMZM2G481211 or GRMZM2G133621 or GRMZM2G100084 or GRMZM2G133621 or GRMZM2G069772 or GRMZM2G121460 or GRMZM2G066304 or GRMZM2G121460 or GRMZM2G131118 or GRMZM2G121460 or GRMZM2G031609 or GRMZM2G121460 or GRMZM2G171622 or GRMZM2G121460 or GRMZM2G052277 or GRMZM2G121460 or GRMZM2G148194 or GRMZM2G121460 or GRMZM2G126656 or GRMZM2G121460 or GRMZM2G438077 or GRMZM2G121460 or GRMZM2G481211 or GRMZM2G121460 or GRMZM2G100084 or GRMZM2G121460 or GRMZM2G069772 or GRMZM2G066304 or GRMZM2G131118 or GRMZM2G066304 or GRMZM2G031609 or GRMZM2G066304 or GRMZM2G171622 or GRMZM2G066304 or GRMZM2G052277 or GRMZM2G066304 or GRMZM2G148194 or GRMZM2G066304 or GRMZM2G126656 or GRMZM2G066304 or GRMZM2G438077 or GRMZM2G066304 or GRMZM2G481211 or GRMZM2G066304 or GRMZM2G100084 or GRMZM2G066304 or GRMZM2G069772 or GRMZM2G131118 or GRMZM2G031609 or GRMZM2G131118 or GRMZM2G171622 or GRMZM2G131118 or GRMZM2G052277 or GRMZM2G131118 or GRMZM2G148194 or GRMZM2G131118 or GRMZM2G126656 or GRMZM2G131118 or GRMZM2G438077 or GRMZM2G131118 or GRMZM2G481211 or GRMZM2G131118 or GRMZM2G100084 or GRMZM2G131118 or GRMZM2G069772 or GRMZM2G031609 or GRMZM2G171622 or GRMZM2G031609 or GRMZM2G052277 or GRMZM2G031609 or GRMZM2G148194 or GRMZM2G031609 or GRMZM2G126656 or GRMZM2G031609 or GRMZM2G438077 or GRMZM2G031609 or GRMZM2G481211 or GRMZM2G031609 or GRMZM2G100084 or GRMZM2G031609 or GRMZM2G069772 or GRMZM2G171622 or GRMZM2G052277 or GRMZM2G171622 or GRMZM2G148194 or GRMZM2G171622 or GRMZM2G126656 or GRMZM2G171622 or GRMZM2G438077 or GRMZM2G171622 or GRMZM2G481211 or GRMZM2G171622 or GRMZM2G100084 or GRMZM2G171622 or GRMZM2G069772 or GRMZM2G052277 or GRMZM2G148194 or GRMZM2G052277 or GRMZM2G126656 or GRMZM2G052277 or GRMZM2G438077 or GRMZM2G052277 or GRMZM2G481211 or GRMZM2G052277 or GRMZM2G100084 or GRMZM2G052277 or GRMZM2G069772 or GRMZM2G148194 or GRMZM2G126656 or GRMZM2G148194 or GRMZM2G438077 or GRMZM2G148194 or GRMZM2G481211 or GRMZM2G148194 or GRMZM2G100084 or GRMZM2G148194 or GRMZM2G069772 or GRMZM2G126656 or GRMZM2G438077 or GRMZM2G126656 or GRMZM2G481211 or GRMZM2G126656 or GRMZM2G100084 or GRMZM2G126656 or GRMZM2G069772 or GRMZM2G438077 or GRMZM2G481211 or GRMZM2G438077 or GRMZM2G100084 or GRMZM2G438077 or GRMZM2G069772 or GRMZM2G481211 or GRMZM2G100084 or GRMZM2G481211 or GRMZM2G069772 or GRMZM2G100084 or GRMZM2G069772 | -
R01230[p]: Xanthosine-5'-phosphate ammonia ligase (AMP-forming) | ATP + Ammonia + Xanthosine 5'-Phosphate → Diphosphate + AMP + GMP | compartment p | - | GRMZM2G136283 | -
R01231[p]: Xanthosine-5'-phosphate L-glutamine amido-ligase (AMP-forming) | H2O + ATP + Gln + Xanthosine 5'-Phosphate → Diphosphate + AMP + Glt + GMP | compartment p | - | GRMZM2G136283 | -
R02719[p]: Xanthosine 5'-phosphate phosphohydrolase | H2O + Xanthosine 5'-Phosphate → Orthophosphate + Xanthosine | compartment p | - | GRMZM2G102404 or GRMZM2G037379 | -
R01135[p]: IMP L-aspartate ligase (GDP-forming) | GTP + L-Aspartate + IMP → Orthophosphate + GDP + Adenylosucc | compartment p | - | GRMZM2G123204 | -
R01083[p]: N6-(1,2-dicarboxyethyl)AMP AMP-lyase (fumarate-forming) | Adenylosucc → AMP + Fum | compartment p | - | GRMZM2G359070 | -
R01132[p]_FWD: IMP diphosphate phospho-D-ribosyltransferase (fwd) | Diphosphate + IMP → Hypoxanthine + 5-Phospho-Alpha-D-Ribose 1-Diphosphate | compartment p | - | GRMZM2G089021 | -
R01072[p]: 5-phosphoribosylamine diphosphate phospho-alpha-D-ribosyltransferase (glutamate-amidating) | H2O + Gln + 5-Phospho-Alpha-D-Ribose 1-Diphosphate → 5-P-Beta-D-Ribosyl-Amine + Diphosphate + Glt | compartment p | - | GRMZM2G018238 | -
R04144[p]: 5-Phospho-D-ribosylamine glycine ligase (ADP-forming) | ATP + Gly + 5-P-Beta-D-Ribosyl-Amine → 5-Phospho-Ribosyl-Glycineamide + Orthophosphate + ADP | compartment p | - | GRMZM2G003875 | -
R04325[p]: 10-Formyltetrahydrofolate 5'-phosphoribosylglycinamide formyltransferase | 10-Formyl-Thf + 5-Phospho-Ribosyl-Glycineamide → 5-P-Ribosyl-N-Formylglycineamide + Tetrahydrofolate | compartment p | - | GRMZM2G168281 or GRMZM2G019437 or GRMZM2G168281 or GRMZM2G155626 or GRMZM2G019437 or GRMZM2G155626 | -
R04463[p]: 5'-Phosphoribosylformylglycinamide L-glutamine amido-ligase (ADP-forming) | H2O + ATP + Gln + 5-P-Ribosyl-N-Formylglycineamide → Orthophosphate + ADP + Glt + 2-(Formamido)-N1-(5'-Phosphoribosyl)Acetamidine | compartment p | - | GRMZM2G000622 | -
R04208[p]: 2-(Formamido)-N1-(5-phosphoribosyl)acetamidine cyclo-ligase (ADP-forming) | 2-(Formamido)-N1-(5'-Phosphoribosyl)Acetamidine + ATP → Orthophosphate + ADP + 5-Phosphoribosyl-5-Aminoimidazole | compartment p | - | GRMZM2G160925 or GRMZM2G079477 | -
R04209[p]: 1-(5-phospho-D-ribosyl)-5-amino-4-imidazolecarboxylate carboxy-lyase | CO2 + 5-Phosphoribosyl-5-Aminoimidazole → 1-(5-Phospho-D-Ribosyl)-5-Amino-4-Imidazolecarboxylate | compartment p | - | GRMZM2G133121 | -
R04591[p]: 1-(5-Phosphoribosyl)-5-amino-4-carboxyimidazole L-aspartate ligase (ADP-forming) | ATP + L-Aspartate + 1-(5-Phospho-D-Ribosyl)-5-Amino-4-Imidazolecarboxylate → Orthophosphate + ADP + 1-(5'-Phosphoribosyl)-5-Amino-4-(N-Succinocarboxamide)-Imidazole | compartment p | - | GRMZM2G078894 or GRMZM2G117268 or GRMZM5G874277 or GRMZM2G117268 or GRMZM2G056403 or GRMZM5G874277 or GRMZM2G056403 | -
R04559[p]: 1-(5'-Phosphoribosyl)-5-amino-4-(N-succinocarboxamide)-imidazole AMP-lyase | 1-(5'-Phosphoribosyl)-5-Amino-4-(N-Succinocarboxamide)-Imidazole → Fum + 1-(5'-Phosphoribosyl)-5-Amino-4-Imidazolecarboxamide | compartment p | - | GRMZM2G359070 | -
R04560[p]: 10-Formyltetrahydrofolate 5'-phosphoribosyl-5-amino-4-imidazolecarboxamide formyltransferase | 10-Formyl-Thf + 1-(5'-Phosphoribosyl)-5-Amino-4-Imidazolecarboxamide → Tetrahydrofolate + 1-(5'-Phosphoribosyl)-5-Formamido-4-Imidazolecarboxamide | compartment p | - | GRMZM2G368902 | -
R01127[p]: IMP 1,2-hydrolase (decyclizing) | 1-(5'-Phosphoribosyl)-5-Formamido-4-Imidazolecarboxamide → H2O + IMP | compartment p | - | GRMZM2G368902 | -
R06975[p]: 5-formaminoimidazole-4-carboxamide-1-beta-D-ribofuranosyl 5'-monophosphate synthetase | ATP + Carboxyl-Group + 1-(5'-Phosphoribosyl)-5-Amino-4-Imidazolecarboxamide → Orthophosphate + ADP + 1-(5'-Phosphoribosyl)-5-Formamido-4-Imidazolecarboxamide | compartment p | - | - | -
R00183[x]: Adenosine 5'-monophosphate phosphohydrolase | AMP + H2O → Adenosine + Orthophosphate | compartment x | - | GRMZM2G102404 or GRMZM2G037379 | -
R01560[x]: Adenosine aminohydrolase | H2O + Adenosine → Inosine + Ammonia | compartment x | - | GRMZM2G137724 or GRMZM2G327099 or GRMZM2G042599 | -
R01770[x]: Inosine ribohydrolase | H2O + Inosine → D-Ribose + Hypoxanthine | compartment x | - | GRMZM2G104999 | -
R01768[x]: hypoxanthine NAD+ oxidoreductase | Hypoxanthine + H2O + NAD → Xanthine + H+ + NADH | compartment x | - | GRMZM2G050984 | -
R02103[x]: xanthine NAD+ oxidoreductase | H2O + NAD + Xanthine → Urate + H+ + NADH | compartment x | - | GRMZM2G050984 | -
R02106[x]: Urate oxygen oxidoreductase | Oxygen + H2O + Urate → 5-Hydroxyisourate + Hydrogen Peroxide | compartment x | - | GRMZM2G164141 | -
R06601[x]: 5-hydroxyisourate amidohydrolase | H2O + 5-Hydroxyisourate → 5-Hydroxy-2-Oxo-4-Ureido-2,5-Dihydro-1H-Imidazole-5-Carboxylate | compartment x | - | - | -
R06604[x]: 2-oxo-4-hydroxy-4-carboxy-5-ureidoimidazoline decarboxylase | 5-Hydroxy-2-Oxo-4-Ureido-2,5-Dihydro-1H-Imidazole-5-Carboxylate → CO2 + (S)(+)-Allantoin | compartment x | - | - | -
R02425[x]: (S)(+)-Allantoin amidohydrolase | (S)(+)-Allantoin + H2O → Allantoate | compartment x | - | GRMZM2G173413 | -
R02422[x]: Allantoate amidinohydrolase | Allantoate + H2O → Urea + (-)-Ureidoglycolate | compartment x | - | - | -
R00131[x]: Urea amidohydrolase | Urea + H2O → 2 Ammonia + CO2 | compartment x | - | GRMZM2G461569 | -
R00776[x]_REV: (S)-ureidoglycolate urea-lyase (glyoxylate-forming) (rev) | Glyox + Urea → (-)-Ureidoglycolate | compartment x | - | - | -
R00776[x]_FWD: (S)-ureidoglycolate urea-lyase (glyoxylate-forming) (fwd) | (-)-Ureidoglycolate → Glyox + Urea | compartment x | - | - | -
R02423[x]: allantoate amidinohydrolase (decarboxylating) | H2O + Allantoate → (S)-Ureidoglycine + CO2 + Ammonia | compartment x | - | - | -
R05554[x]: Ureidoglycine aminohydrolase | H2O + (S)-Ureidoglycine → Ammonia + (-)-Ureidoglycolate | compartment x | - | - | -
R02107[x]: Xanthine oxygen oxidoreductase | Oxygen + H2O + Xanthine → Hydrogen Peroxide + Urate | compartment x | - | GRMZM2G050984 | -
R02297[x]_REV: Xanthosine orthophosphate ribosyltransferase (rev) | Xanthine + Alpha-D-Ribose 1-Phosphate → Xanthosine + Orthophosphate | compartment x | - | GRMZM2G085042 | -
R02297[x]_FWD: Xanthosine orthophosphate ribosyltransferase (fwd) | Xanthosine + Orthophosphate → Xanthine + Alpha-D-Ribose 1-Phosphate | compartment x | - | GRMZM2G085042 | -
R01769[x]: Hypoxanthine oxygen oxidoreductase | Oxygen + H2O + Hypoxanthine → Hydrogen Peroxide + Xanthine | compartment x | - | GRMZM2G050984 | -
R01863[x]: inosine phosphate alpha-D-ribosyltransferase | Orthophosphate + Inosine → Alpha-D-Ribose 1-Phosphate + Hypoxanthine | compartment x | - | - | -
R00183[d]: Adenosine 5'-monophosphate phosphohydrolase | H2O + AMP → Orthophosphate + Adenosine | d | - | GRMZM2G102404 or GRMZM2G037379 | -
R01245[d]: Adenosine ribohydrolase | H2O + Adenosine → D-Ribose + Adenine | d | - | GRMZM2G386229 or GRMZM2G085960 or GRMZM2G386229 or GRMZM2G104999 or GRMZM2G386229 or GRMZM2G015344 or GRMZM2G085960 or GRMZM2G104999 or GRMZM2G085960 or GRMZM2G015344 or GRMZM2G104999 or GRMZM2G015344 | -
R00190[d]: AMP diphosphate phospho-D-ribosyltransferase | 5-Phospho-Alpha-D-Ribose 1-Diphosphate + Adenine → Diphosphate + AMP | d | - | GRMZM2G131907 or GRMZM2G179810 or GRMZM2G170101 or GRMZM2G089021 or GRMZM2G059121 or GRMZM2G071846 or GRMZM2G093347 | -
R01561[d]_REV: Adenosine phosphate alpha-D-ribosyltransferase (rev) | Alpha-D-Ribose 1-Phosphate + Adenine → Orthophosphate + Adenosine | d | - | - | -
R01561[d]_FWD: Adenosine phosphate alpha-D-ribosyltransferase (fwd) | Orthophosphate + Adenosine → Alpha-D-Ribose 1-Phosphate + Adenine | d | - | - | -
R02297[d]_REV: Xanthosine orthophosphate ribosyltransferase (rev) | Xanthine + Alpha-D-Ribose 1-Phosphate → Orthophosphate + Xanthosine | d | - | GRMZM2G085042 | -
R02297[d]_FWD: Xanthosine orthophosphate ribosyltransferase (fwd) | Orthophosphate + Xanthosine → Xanthine + Alpha-D-Ribose 1-Phosphate | d | - | GRMZM2G085042 | -
R00183[q]: Adenosine 5'-monophosphate phosphohydrolase | H2O + AMP → Adenosine + Orthophosphate | q | - | GRMZM2G102404 or GRMZM2G037379 | -
R00185[q]: ATP adenosine 5'-phosphotransferase | ATP + Adenosine → ADP + AMP | q | - | GRMZM2G135132 or GRMZM2G089767 | -
R01245[q]: Adenosine ribohydrolase | H2O + Adenosine → Adenine + D-Ribose | q | - | GRMZM2G386229 or GRMZM2G085960 or GRMZM2G386229 or GRMZM2G104999 or GRMZM2G386229 or GRMZM2G015344 or GRMZM2G085960 or GRMZM2G104999 or GRMZM2G085960 or GRMZM2G015344 or GRMZM2G104999 or GRMZM2G015344 | -
R00190[q]: AMP diphosphate phospho-D-ribosyltransferase | 5-Phospho-Alpha-D-Ribose 1-Diphosphate + Adenine → Diphosphate + AMP | q | - | GRMZM2G131907 or GRMZM2G179810 or GRMZM2G170101 or GRMZM2G089021 or GRMZM2G059121 or GRMZM2G071846 or GRMZM2G093347 | -
R01560[q]: Adenosine aminohydrolase | H2O + Adenosine → Inosine + Ammonia | q | - | GRMZM2G137724 or GRMZM2G327099 or GRMZM2G042599 | -
R01863[q]: inosine phosphate alpha-D-ribosyltransferase | Orthophosphate + Inosine → Alpha-D-Ribose 1-Phosphate + Hypoxanthine | q | - | - | -
R01768[q]: hypoxanthine NAD+ oxidoreductase | Hypoxanthine + H2O + NAD → Xanthine + NADH + H+ | q | - | GRMZM2G050984 | -
R02297[q]_REV: Xanthosine orthophosphate ribosyltransferase (rev) | Alpha-D-Ribose 1-Phosphate + Xanthine → Xanthosine + Orthophosphate | q | - | GRMZM2G085042 | -
R02297[q]_FWD: Xanthosine orthophosphate ribosyltransferase (fwd) | Xanthosine + Orthophosphate → Alpha-D-Ribose 1-Phosphate + Xanthine | q | - | GRMZM2G085042 | -
R00187[c]: P1,P3-bis(5'-adenosyl)-triphosphate adenylohydrolase | P1,P3-Bis(5'-Adenosyl) Triphosphate + H2O → ADP + AMP | cytosol | - | GRMZM2G165815 | -
R00187[m]: P1,P3-bis(5'-adenosyl)-triphosphate adenylohydrolase | P1,P3-Bis(5'-Adenosyl) Triphosphate + H2O → ADP + AMP | mitochondrion | - | GRMZM2G165815 | -
R00187[p]: P1,P3-bis(5'-adenosyl)-triphosphate adenylohydrolase | P1,P3-Bis(5'-Adenosyl) Triphosphate + H2O → ADP + AMP | compartment p | - | GRMZM2G165815 | -
R00187[r]: P1,P3-bis(5'-adenosyl)-triphosphate adenylohydrolase | P1,P3-Bis(5'-Adenosyl) Triphosphate + H2O → ADP + AMP | endoplasmic reticulum | - | GRMZM2G165815 | -
R00187[x]: P1,P3-bis(5'-adenosyl)-triphosphate adenylohydrolase | P1,P3-Bis(5'-Adenosyl) Triphosphate + H2O → AMP + ADP | compartment x | - | GRMZM2G165815 | -
R00187[d]: P1,P3-bis(5'-adenosyl)-triphosphate adenylohydrolase | P1,P3-Bis(5'-Adenosyl) Triphosphate + H2O → ADP + AMP | d | - | GRMZM2G165815 | -
R00187[n]: P1,P3-bis(5'-adenosyl)-triphosphate adenylohydrolase | P1,P3-Bis(5'-Adenosyl) Triphosphate + H2O → AMP + ADP | nucleus | - | GRMZM2G165815 | -
R00187[q]: P1,P3-bis(5'-adenosyl)-triphosphate adenylohydrolase | P1,P3-Bis(5'-Adenosyl) Triphosphate + H2O → ADP + AMP | q | - | GRMZM2G165815 | -
R00187[s]: P1,P3-bis(5'-adenosyl)-triphosphate adenylohydrolase | P1,P3-Bis(5'-Adenosyl) Triphosphate + H2O → ADP + AMP | compartment s | - | GRMZM2G165815 | -
R00328[d]: GDP phosphohydrolase | H2O + GDP → GMP + Orthophosphate | d | - | GRMZM2G124209 | -
R00332[d]_FWD: ATP GMP phosphotransferase (fwd) | ATP + GMP → ADP + GDP | d | - | GRMZM2G084463 | -
R00330[p]: ATP GDP phosphotransferase | GDP + ATP → GTP + ADP | compartment p | - | GRMZM2G095302 or GRMZM2G050994 or GRMZM2G095302 or GRMZM2G163679 or GRMZM2G095302 or GRMZM2G023191 or GRMZM2G095302 or GRMZM2G142967 or GRMZM2G095302 or GRMZM2G029926 or GRMZM2G095302 or GRMZM2G179854 or GRMZM2G095302 or GRMZM2G097084 or GRMZM2G095302 or GRMZM2G165083 or GRMZM2G095302 or GRMZM2G013478 or GRMZM2G095302 or GRMZM2G107616 or GRMZM2G095302 or GRMZM2G125893 or GRMZM2G095302 or ndk1 or GRMZM2G095302 or GRMZM5G833747 or GRMZM2G095302 or GRMZM2G060464 or GRMZM2G095302 or GRMZM2G106099 or GRMZM2G095302 or GRMZM2G001524 or GRMZM2G095302 or GRMZM2G178576 or GRMZM2G050994 or GRMZM2G163679 or GRMZM2G050994 or GRMZM2G023191 or GRMZM2G050994 or GRMZM2G142967 or GRMZM2G050994 or GRMZM2G029926 or GRMZM2G050994 or GRMZM2G179854 or GRMZM2G050994 or GRMZM2G097084 or GRMZM2G050994 or GRMZM2G165083 or GRMZM2G050994 or GRMZM2G013478 or GRMZM2G050994 or GRMZM2G107616 or GRMZM2G050994 or GRMZM2G125893 or GRMZM2G050994 or ndk1 or GRMZM2G050994 or GRMZM5G833747 or GRMZM2G050994 or GRMZM2G060464 or GRMZM2G050994 or GRMZM2G106099 or GRMZM2G050994 or GRMZM2G001524 or GRMZM2G050994 or GRMZM2G178576 or GRMZM2G163679 or GRMZM2G023191 or GRMZM2G163679 or GRMZM2G142967 or GRMZM2G163679 or GRMZM2G029926 or GRMZM2G163679 or GRMZM2G179854 or GRMZM2G163679 or GRMZM2G097084 or GRMZM2G163679 or GRMZM2G165083 or GRMZM2G163679 or GRMZM2G013478 or GRMZM2G163679 or GRMZM2G107616 or GRMZM2G163679 or GRMZM2G125893 or GRMZM2G163679 or ndk1 or GRMZM2G163679 or GRMZM5G833747 or GRMZM2G163679 or GRMZM2G060464 or GRMZM2G163679 or GRMZM2G106099 or GRMZM2G163679 or GRMZM2G001524 or GRMZM2G163679 or GRMZM2G178576 or GRMZM2G023191 or GRMZM2G142967 or GRMZM2G023191 or GRMZM2G029926 or GRMZM2G023191 or GRMZM2G179854 or GRMZM2G023191 or GRMZM2G097084 or GRMZM2G023191 or GRMZM2G165083 or GRMZM2G023191 or GRMZM2G013478 or GRMZM2G023191 or GRMZM2G107616 or GRMZM2G023191 or GRMZM2G125893 or GRMZM2G023191 or ndk1 or GRMZM2G023191 or GRMZM5G833747 or GRMZM2G023191 or GRMZM2G060464 or GRMZM2G023191 or GRMZM2G106099 or GRMZM2G023191 or GRMZM2G001524 or GRMZM2G023191 or GRMZM2G178576 or GRMZM2G142967 or GRMZM2G029926 or GRMZM2G142967 or GRMZM2G179854 or GRMZM2G142967 or GRMZM2G097084 or GRMZM2G142967 or GRMZM2G165083 or GRMZM2G142967 or GRMZM2G013478 or GRMZM2G142967 or GRMZM2G107616 or GRMZM2G142967 or GRMZM2G125893 or GRMZM2G142967 or ndk1 or GRMZM2G142967 or GRMZM5G833747 or GRMZM2G142967 or GRMZM2G060464 or GRMZM2G142967 or GRMZM2G106099 or GRMZM2G142967 or GRMZM2G001524 or GRMZM2G142967 or GRMZM2G178576 or GRMZM2G029926 or GRMZM2G179854 or GRMZM2G029926 or GRMZM2G097084 or GRMZM2G029926 or GRMZM2G165083 or GRMZM2G029926 or GRMZM2G013478 or GRMZM2G029926 or GRMZM2G107616 or GRMZM2G029926 or GRMZM2G125893 or GRMZM2G029926 or ndk1 or GRMZM2G029926 or GRMZM5G833747 or GRMZM2G029926 or GRMZM2G060464 or GRMZM2G029926 or GRMZM2G106099 or GRMZM2G029926 or GRMZM2G001524 or GRMZM2G029926 or GRMZM2G178576 or GRMZM2G179854 or GRMZM2G097084 or GRMZM2G179854 or GRMZM2G165083 or GRMZM2G179854 or GRMZM2G013478 or GRMZM2G179854 or GRMZM2G107616 or GRMZM2G179854 or GRMZM2G125893 or GRMZM2G179854 or ndk1 or GRMZM2G179854 or GRMZM5G833747 or GRMZM2G179854 or GRMZM2G060464 or GRMZM2G179854 or GRMZM2G106099 or GRMZM2G179854 or GRMZM2G001524 or GRMZM2G179854 or GRMZM2G178576 or GRMZM2G097084 or GRMZM2G165083 or GRMZM2G097084 or GRMZM2G013478 or GRMZM2G097084 or GRMZM2G107616 or GRMZM2G097084 or GRMZM2G125893 or GRMZM2G097084 or ndk1 or GRMZM2G097084 or GRMZM5G833747 or GRMZM2G097084 or GRMZM2G060464 or GRMZM2G097084 or GRMZM2G106099 or GRMZM2G097084 or GRMZM2G001524 or GRMZM2G097084 or GRMZM2G178576 or GRMZM2G165083 or GRMZM2G013478 or GRMZM2G165083 or GRMZM2G107616 or GRMZM2G165083 or GRMZM2G125893 or GRMZM2G165083 or ndk1 or GRMZM2G165083 or GRMZM5G833747 or GRMZM2G165083 or GRMZM2G060464 or GRMZM2G165083 or GRMZM2G106099 or GRMZM2G165083 or GRMZM2G001524 or GRMZM2G165083 or GRMZM2G178576 or GRMZM2G013478 or GRMZM2G107616 or GRMZM2G013478 or GRMZM2G125893 or GRMZM2G013478 or ndk1 or GRMZM2G013478 or GRMZM5G833747 or GRMZM2G013478 or GRMZM2G060464 or GRMZM2G013478 or GRMZM2G106099 or GRMZM2G013478 or GRMZM2G001524 or GRMZM2G013478 or GRMZM2G178576 or GRMZM2G107616 or GRMZM2G125893 or GRMZM2G107616 or ndk1 or GRMZM2G107616 or GRMZM5G833747 or GRMZM2G107616 or GRMZM2G060464 or GRMZM2G107616 or GRMZM2G106099 or GRMZM2G107616 or GRMZM2G001524 or GRMZM2G107616 or GRMZM2G178576 or GRMZM2G125893 or ndk1 or GRMZM2G125893 or GRMZM5G833747 or GRMZM2G125893 or GRMZM2G060464 or GRMZM2G125893 or GRMZM2G106099 or GRMZM2G125893 or GRMZM2G001524 or GRMZM2G125893 or GRMZM2G178576 or ndk1 or GRMZM5G833747 or ndk1 or GRMZM2G060464 or ndk1 or GRMZM2G106099 or ndk1 or GRMZM2G001524 or ndk1 or GRMZM2G178576 or GRMZM5G833747 or GRMZM2G060464 or GRMZM5G833747 or GRMZM2G106099 or GRMZM5G833747 or GRMZM2G001524 or GRMZM5G833747 or GRMZM2G178576 or GRMZM2G060464 or GRMZM2G106099 or GRMZM2G060464 or GRMZM2G001524 or GRMZM2G060464 or GRMZM2G178576 or GRMZM2G106099 or GRMZM2G001524 or GRMZM2G106099 or GRMZM2G178576 or GRMZM2G001524 or GRMZM2G178576 or GRMZM2G013478 | -
R00330[d]: ATP GDP phosphotransferase | ATP + GDP → ADP + GTP | d | - | GRMZM2G095302 or GRMZM2G050994 or GRMZM2G095302 or GRMZM2G163679 or GRMZM2G095302 or GRMZM2G023191 or GRMZM2G095302 or GRMZM2G142967 or GRMZM2G095302 or GRMZM2G029926 or GRMZM2G095302 or GRMZM2G179854 or GRMZM2G095302 or GRMZM2G097084 or GRMZM2G095302 or GRMZM2G165083 or GRMZM2G095302 or GRMZM2G013478 or GRMZM2G095302 or GRMZM2G107616 or GRMZM2G095302 or GRMZM2G125893 or GRMZM2G095302 or ndk1 or GRMZM2G095302 or GRMZM5G833747 or GRMZM2G095302 or GRMZM2G060464 or GRMZM2G095302 or GRMZM2G106099 or GRMZM2G095302 or GRMZM2G001524 or GRMZM2G095302 or GRMZM2G178576 or GRMZM2G050994 or GRMZM2G163679 or GRMZM2G050994 or GRMZM2G023191 or GRMZM2G050994 or GRMZM2G142967 or GRMZM2G050994 or GRMZM2G029926 or GRMZM2G050994 or GRMZM2G179854 or GRMZM2G050994 or GRMZM2G097084 or GRMZM2G050994 or GRMZM2G165083 or GRMZM2G050994 or GRMZM2G013478 or GRMZM2G050994 or GRMZM2G107616 or GRMZM2G050994 or GRMZM2G125893 or GRMZM2G050994 or ndk1 or GRMZM2G050994 or GRMZM5G833747 or GRMZM2G050994 or GRMZM2G060464 or GRMZM2G050994 or GRMZM2G106099 or GRMZM2G050994 or GRMZM2G001524 or GRMZM2G050994 or GRMZM2G178576 or GRMZM2G163679 or GRMZM2G023191 or GRMZM2G163679 or GRMZM2G142967 or GRMZM2G163679 or GRMZM2G029926 or GRMZM2G163679 or GRMZM2G179854 or GRMZM2G163679 or GRMZM2G097084 or GRMZM2G163679 or GRMZM2G165083 or GRMZM2G163679 or GRMZM2G013478 or GRMZM2G163679 or GRMZM2G107616 or GRMZM2G163679 or GRMZM2G125893 or GRMZM2G163679 or ndk1 or GRMZM2G163679 or GRMZM5G833747 or GRMZM2G163679 or GRMZM2G060464 or GRMZM2G163679 or GRMZM2G106099 or GRMZM2G163679 or GRMZM2G001524 or GRMZM2G163679 or GRMZM2G178576 or GRMZM2G023191 or GRMZM2G142967 or GRMZM2G023191 or GRMZM2G029926 or GRMZM2G023191 or GRMZM2G179854 or GRMZM2G023191 or GRMZM2G097084 or GRMZM2G023191 or GRMZM2G165083 or GRMZM2G023191 or GRMZM2G013478 or GRMZM2G023191 or GRMZM2G107616 or GRMZM2G023191 or GRMZM2G125893 or GRMZM2G023191 or ndk1 or GRMZM2G023191 or GRMZM5G833747 or GRMZM2G023191 or GRMZM2G060464 or GRMZM2G023191 or GRMZM2G106099 or GRMZM2G023191 or GRMZM2G001524 or GRMZM2G023191 or GRMZM2G178576 or GRMZM2G142967 or GRMZM2G029926 or GRMZM2G142967 or GRMZM2G179854 or GRMZM2G142967 or GRMZM2G097084 or GRMZM2G142967 or GRMZM2G165083 or GRMZM2G142967 or GRMZM2G013478 or GRMZM2G142967 or GRMZM2G107616 or GRMZM2G142967 or GRMZM2G125893 or GRMZM2G142967 or ndk1 or GRMZM2G142967 or GRMZM5G833747 or GRMZM2G142967 or GRMZM2G060464 or GRMZM2G142967 or GRMZM2G106099 or GRMZM2G142967 or GRMZM2G001524 or GRMZM2G142967 or GRMZM2G178576 or GRMZM2G029926 or GRMZM2G179854 or GRMZM2G029926 or GRMZM2G097084 or GRMZM2G029926 or GRMZM2G165083 or GRMZM2G029926 or GRMZM2G013478 or GRMZM2G029926 or GRMZM2G107616 or GRMZM2G029926 or GRMZM2G125893 or GRMZM2G029926 or ndk1 or GRMZM2G029926 or GRMZM5G833747 or GRMZM2G029926 or GRMZM2G060464 or GRMZM2G029926 or GRMZM2G106099 or GRMZM2G029926 or GRMZM2G001524 or GRMZM2G029926 or GRMZM2G178576 or GRMZM2G179854 or GRMZM2G097084 or GRMZM2G179854 or GRMZM2G165083 or GRMZM2G179854 or GRMZM2G013478 or GRMZM2G179854 or GRMZM2G107616 or GRMZM2G179854 or GRMZM2G125893 or GRMZM2G179854 or ndk1 or GRMZM2G179854 or GRMZM5G833747 or GRMZM2G179854 or GRMZM2G060464 or GRMZM2G179854 or GRMZM2G106099 or GRMZM2G179854 or GRMZM2G001524 or GRMZM2G179854 or GRMZM2G178576 or GRMZM2G097084 or GRMZM2G165083 or GRMZM2G097084 or GRMZM2G013478 or GRMZM2G097084 or GRMZM2G107616 or GRMZM2G097084 or GRMZM2G125893 or GRMZM2G097084 or ndk1 or GRMZM2G097084 or GRMZM5G833747 or GRMZM2G097084 or GRMZM2G060464 or GRMZM2G097084 or GRMZM2G106099 or GRMZM2G097084 or GRMZM2G001524 or GRMZM2G097084 or GRMZM2G178576 or GRMZM2G165083 or GRMZM2G013478 or GRMZM2G165083 or GRMZM2G107616 or GRMZM2G165083 or GRMZM2G125893 or GRMZM2G165083 or ndk1 or GRMZM2G165083 or GRMZM5G833747 or GRMZM2G165083 or GRMZM2G060464 or GRMZM2G165083 or GRMZM2G106099 or GRMZM2G165083 or GRMZM2G001524 or GRMZM2G165083 or GRMZM2G178576 or GRMZM2G013478 or GRMZM2G107616 or GRMZM2G013478 or GRMZM2G125893 or GRMZM2G013478 or ndk1 or GRMZM2G013478 or GRMZM5G833747 or GRMZM2G013478 or GRMZM2G060464 or GRMZM2G013478 or GRMZM2G106099 or GRMZM2G013478 or GRMZM2G001524 or GRMZM2G013478 or GRMZM2G178576 or GRMZM2G107616 or GRMZM2G125893 or GRMZM2G107616 or ndk1 or GRMZM2G107616 or GRMZM5G833747 or GRMZM2G107616 or GRMZM2G060464 or GRMZM2G107616 or GRMZM2G106099 or GRMZM2G107616 or GRMZM2G001524 or GRMZM2G107616 or GRMZM2G178576 or GRMZM2G125893 or ndk1 or GRMZM2G125893 or GRMZM5G833747 or GRMZM2G125893 or GRMZM2G060464 or GRMZM2G125893 or GRMZM2G106099 or GRMZM2G125893 or GRMZM2G001524 or GRMZM2G125893 or GRMZM2G178576 or ndk1 or GRMZM5G833747 or ndk1 or GRMZM2G060464 or ndk1 or GRMZM2G106099 or ndk1 or GRMZM2G001524 or ndk1 or GRMZM2G178576 or GRMZM5G833747 or GRMZM2G060464 or GRMZM5G833747 or GRMZM2G106099 or GRMZM5G833747 or GRMZM2G001524 or GRMZM5G833747 or GRMZM2G178576 or GRMZM2G060464 or GRMZM2G106099 or GRMZM2G060464 or GRMZM2G001524 or GRMZM2G060464 or GRMZM2G178576 or GRMZM2G106099 or GRMZM2G001524 or GRMZM2G106099 or GRMZM2G178576 or GRMZM2G001524 or GRMZM2G178576 or GRMZM2G013478 | -
R00330[q]: ATP GDP phosphotransferase | GDP + ATP → GTP + ADP | q | - | GRMZM2G095302 or GRMZM2G050994 or GRMZM2G095302 or GRMZM2G163679 or GRMZM2G095302 or GRMZM2G023191 or GRMZM2G095302 or GRMZM2G142967 or GRMZM2G095302 or GRMZM2G029926 or GRMZM2G095302 or GRMZM2G179854 or GRMZM2G095302 or GRMZM2G097084 or GRMZM2G095302 or GRMZM2G165083 or GRMZM2G095302 or GRMZM2G013478 or GRMZM2G095302 or GRMZM2G107616 or GRMZM2G095302 or GRMZM2G125893 or GRMZM2G095302 or ndk1 or GRMZM2G095302 or GRMZM5G833747 or GRMZM2G095302 or GRMZM2G060464 or GRMZM2G095302 or GRMZM2G106099 or GRMZM2G095302 or GRMZM2G001524 or GRMZM2G095302 or GRMZM2G178576 or GRMZM2G050994 or GRMZM2G163679 or GRMZM2G050994 or GRMZM2G023191 or GRMZM2G050994 or GRMZM2G142967 or GRMZM2G050994 or GRMZM2G029926 or GRMZM2G050994 or GRMZM2G179854 or GRMZM2G050994 or GRMZM2G097084 or GRMZM2G050994 or GRMZM2G165083 or GRMZM2G050994 or GRMZM2G013478 or GRMZM2G050994 or GRMZM2G107616 or GRMZM2G050994 or GRMZM2G125893 or GRMZM2G050994 or ndk1 or GRMZM2G050994 or GRMZM5G833747 or GRMZM2G050994 or GRMZM2G060464 or GRMZM2G050994 or GRMZM2G106099 or GRMZM2G050994 or GRMZM2G001524 or GRMZM2G050994 or GRMZM2G178576 or GRMZM2G163679 or GRMZM2G023191 or GRMZM2G163679 or GRMZM2G142967 or GRMZM2G163679 or GRMZM2G029926 or GRMZM2G163679 or GRMZM2G179854 or GRMZM2G163679 or GRMZM2G097084 or GRMZM2G163679 or GRMZM2G165083 or GRMZM2G163679 or GRMZM2G013478 or GRMZM2G163679 or GRMZM2G107616 or GRMZM2G163679 or GRMZM2G125893 or GRMZM2G163679 or ndk1 or GRMZM2G163679 or GRMZM5G833747 or GRMZM2G163679 or GRMZM2G060464 or GRMZM2G163679 or GRMZM2G106099 or GRMZM2G163679 or GRMZM2G001524 or GRMZM2G163679 or GRMZM2G178576 or GRMZM2G023191 or GRMZM2G142967 or GRMZM2G023191 or GRMZM2G029926 or GRMZM2G023191 or GRMZM2G179854 or GRMZM2G023191 or GRMZM2G097084 or GRMZM2G023191 or GRMZM2G165083 or GRMZM2G023191 or GRMZM2G013478 or GRMZM2G023191 or GRMZM2G107616 or GRMZM2G023191 or GRMZM2G125893 or GRMZM2G023191 or ndk1 or GRMZM2G023191 or GRMZM5G833747 or GRMZM2G023191 or GRMZM2G060464 or GRMZM2G023191 or GRMZM2G106099 or GRMZM2G023191 or GRMZM2G001524 or GRMZM2G023191 or GRMZM2G178576 or GRMZM2G142967 or GRMZM2G029926 or GRMZM2G142967 or GRMZM2G179854 or GRMZM2G142967 or GRMZM2G097084 or GRMZM2G142967 or GRMZM2G165083 or GRMZM2G142967 or GRMZM2G013478 or GRMZM2G142967 or GRMZM2G107616 or GRMZM2G142967 or GRMZM2G125893 or GRMZM2G142967 or ndk1 or GRMZM2G142967 or GRMZM5G833747 or GRMZM2G142967 or GRMZM2G060464 or GRMZM2G142967 or GRMZM2G106099 or GRMZM2G142967 or GRMZM2G001524 or GRMZM2G142967 or GRMZM2G178576 or GRMZM2G029926 or GRMZM2G179854 or GRMZM2G029926 or GRMZM2G097084 or GRMZM2G029926 or GRMZM2G165083 or GRMZM2G029926 or GRMZM2G013478 or GRMZM2G029926 or GRMZM2G107616 or GRMZM2G029926 or GRMZM2G125893 or GRMZM2G029926 or ndk1 or GRMZM2G029926 or GRMZM5G833747 or GRMZM2G029926 or GRMZM2G060464 or GRMZM2G029926 or GRMZM2G106099 or GRMZM2G029926 or GRMZM2G001524 or GRMZM2G029926 or GRMZM2G178576 or GRMZM2G179854 or GRMZM2G097084 or GRMZM2G179854 or GRMZM2G165083 or GRMZM2G179854 or GRMZM2G013478 or GRMZM2G179854 or GRMZM2G107616 or GRMZM2G179854 or GRMZM2G125893 or GRMZM2G179854 or ndk1 or GRMZM2G179854 or GRMZM5G833747 or GRMZM2G179854 or GRMZM2G060464 or GRMZM2G179854 or GRMZM2G106099 or GRMZM2G179854 or GRMZM2G001524 or GRMZM2G179854 or GRMZM2G178576 or GRMZM2G097084 or GRMZM2G165083 or GRMZM2G097084 or GRMZM2G013478 or GRMZM2G097084 or GRMZM2G107616 or GRMZM2G097084 or GRMZM2G125893 or GRMZM2G097084 or ndk1 or GRMZM2G097084 or GRMZM5G833747 or GRMZM2G097084 or GRMZM2G060464 or GRMZM2G097084 or GRMZM2G106099 or GRMZM2G097084 or GRMZM2G001524 or GRMZM2G097084 or GRMZM2G178576 or GRMZM2G165083 or GRMZM2G013478 or GRMZM2G165083 or GRMZM2G107616 or GRMZM2G165083 or GRMZM2G125893 or GRMZM2G165083 or ndk1 or GRMZM2G165083 or GRMZM5G833747 or GRMZM2G165083 or GRMZM2G060464 or GRMZM2G165083 or GRMZM2G106099 or GRMZM2G165083 or GRMZM2G001524 or GRMZM2G165083 or GRMZM2G178576 or GRMZM2G013478 or GRMZM2G107616 or GRMZM2G013478 or GRMZM2G125893 or GRMZM2G013478 or ndk1 or GRMZM2G013478 or GRMZM5G833747 or GRMZM2G013478 or GRMZM2G060464 or GRMZM2G013478 or GRMZM2G106099 or GRMZM2G013478 or GRMZM2G001524 or GRMZM2G013478 or GRMZM2G178576 or GRMZM2G107616 or GRMZM2G125893 or GRMZM2G107616 or ndk1 or GRMZM2G107616 or GRMZM5G833747 or GRMZM2G107616 or GRMZM2G060464 or GRMZM2G107616 or GRMZM2G106099 or GRMZM2G107616 or GRMZM2G001524 or GRMZM2G107616 or GRMZM2G178576 or GRMZM2G125893 or ndk1 or GRMZM2G125893 or GRMZM5G833747 or GRMZM2G125893 or GRMZM2G060464 or GRMZM2G125893 or GRMZM2G106099 or GRMZM2G125893 or GRMZM2G001524 or GRMZM2G125893 or GRMZM2G178576 or ndk1 or GRMZM5G833747 or ndk1 or GRMZM2G060464 or ndk1 or GRMZM2G106099 or ndk1 or GRMZM2G001524 or ndk1 or GRMZM2G178576 or GRMZM5G833747 or GRMZM2G060464 or GRMZM5G833747 or GRMZM2G106099 or GRMZM5G833747 or GRMZM2G001524 or GRMZM5G833747 or GRMZM2G178576 or GRMZM2G060464 or GRMZM2G106099 or GRMZM2G060464 or GRMZM2G001524 or GRMZM2G060464 or GRMZM2G178576 or GRMZM2G106099 or GRMZM2G001524 or GRMZM2G106099 or GRMZM2G178576 or GRMZM2G001524 or GRMZM2G178576 or GRMZM2G013478 | -
R00426[c]: GTP diphosphohydrolase (diphosphate-forming)|Guanosine 5'-triphosphate pyrophosphohydrolase | H2O + GTP → Diphosphate + GMP | cytosol | - | GRMZM2G020295 | -
R00426[m]: GTP diphosphohydrolase (diphosphate-forming)|Guanosine 5'-triphosphate pyrophosphohydrolase | GTP + H2O → GMP + Diphosphate | mitochondrion | - | GRMZM2G020295 | -
R00426[p]: GTP diphosphohydrolase (diphosphate-forming)|Guanosine 5'-triphosphate pyrophosphohydrolase | H2O + GTP → GMP + Diphosphate | compartment p | - | GRMZM2G020295 | -
R00426[r]: GTP diphosphohydrolase (diphosphate-forming)|Guanosine 5'-triphosphate pyrophosphohydrolase | GTP + H2O → Diphosphate + GMP | endoplasmic reticulum | - | GRMZM2G020295 | -
R00426[x]: GTP diphosphohydrolase (diphosphate-forming)|Guanosine 5'-triphosphate pyrophosphohydrolase | GTP + H2O → GMP + Diphosphate | compartment x | - | GRMZM2G020295 | -
R00426[n]: GTP diphosphohydrolase (diphosphate-forming)|Guanosine 5'-triphosphate pyrophosphohydrolase | H2O + GTP → GMP + Diphosphate | nucleus | - | GRMZM2G020295 | -
R00426[q]: GTP diphosphohydrolase (diphosphate-forming)|Guanosine 5'-triphosphate pyrophosphohydrolase | H2O + GTP → GMP + Diphosphate | q | - | GRMZM2G020295 | -
R00426[s]: GTP diphosphohydrolase (diphosphate-forming)|Guanosine 5'-triphosphate pyrophosphohydrolase | H2O + GTP → Diphosphate + GMP | compartment s | - | GRMZM2G020295 | -
R00430[p]: GTP pyruvate 2-O-phosphotransferase | Phospho-Enol-Pyruvate + GDP → Pyruvate + GTP | compartment p | - | GRMZM2G152686 or GRMZM2G003883 or GRMZM2G152686 or GRMZM2G004534 or GRMZM2G152686 or GRMZM2G008714 or GRMZM2G152686 or GRMZM2G150098 or GRMZM2G003883 or GRMZM2G004534 or GRMZM2G003883 or GRMZM2G008714 or GRMZM2G003883 or GRMZM2G150098 or GRMZM2G004534 or GRMZM2G008714 or GRMZM2G004534 or GRMZM2G150098 or GRMZM2G008714 or GRMZM2G150098 | -
R00430[q]: GTP pyruvate 2-O-phosphotransferase | Phospho-Enol-Pyruvate + GDP → Pyruvate + GTP | q | - | GRMZM2G152686 or GRMZM2G003883 or GRMZM2G152686 or GRMZM2G004534 or GRMZM2G152686 or GRMZM2G008714 or GRMZM2G152686 or GRMZM2G150098 or GRMZM2G003883 or GRMZM2G004534 or GRMZM2G003883 or GRMZM2G008714 or GRMZM2G003883 or GRMZM2G150098 or GRMZM2G004534 or GRMZM2G008714 or GRMZM2G004534 or GRMZM2G150098 or GRMZM2G008714 or GRMZM2G150098 | -
R00719[r]: ITP phosphohydrolase | ITP + H2O → IDP + Orthophosphate | endoplasmic reticulum | - | GRMZM2G124209 | -
R00719[x]: ITP phosphohydrolase | ITP + H2O → IDP + Orthophosphate | compartment x | - | GRMZM2G124209 | -
R00719[s]: ITP phosphohydrolase | ITP + H2O → IDP + Orthophosphate | compartment s | - | GRMZM2G124209 | -
R00961[n]: IDP phosphohydrolase | IDP + H2O → Orthophosphate + IMP | nucleus | - | GRMZM2G124209 | -
R00720[n]_REV: Inosine 5'-triphosphate pyrophosphohydrolase (rev) | IMP + Diphosphate → ITP + H2O | nucleus | - | GRMZM2G020295 | -
R00720[n]_FWD: Inosine 5'-triphosphate pyrophosphohydrolase (fwd) | ITP + H2O → IMP + Diphosphate | nucleus | - | GRMZM2G020295 | -
R01054[c]: ADP-ribose ribophosphohydrolase | Adenosine Diphosphate Ribose + H2O → D-Ribose 5-Phosphate + AMP | cytosol | - | GRMZM2G101693 | -
R01054[m]: ADP-ribose ribophosphohydrolase | Adenosine Diphosphate Ribose + H2O → D-Ribose 5-Phosphate + AMP | mitochondrion | - | GRMZM2G101693 | -
R01054[p]: ADP-ribose ribophosphohydrolase | Adenosine Diphosphate Ribose + H2O → AMP + D-Ribose 5-Phosphate | compartment p | - | GRMZM2G101693 | -
R01054[r]: ADP-ribose ribophosphohydrolase | Adenosine Diphosphate Ribose + H2O → D-Ribose 5-Phosphate + AMP | endoplasmic reticulum | - | GRMZM2G101693 | -
R01054[x]: ADP-ribose ribophosphohydrolase | Adenosine Diphosphate Ribose + H2O → D-Ribose 5-Phosphate + AMP | compartment x | - | GRMZM2G101693 | -
R01054[d]: ADP-ribose ribophosphohydrolase | H2O + Adenosine Diphosphate Ribose → D-Ribose 5-Phosphate + AMP | d | - | GRMZM2G101693 | -
R01054[n]: ADP-ribose ribophosphohydrolase | Adenosine Diphosphate Ribose + H2O → D-Ribose 5-Phosphate + AMP | nucleus | - | GRMZM2G101693 | -
R01054[q]: ADP-ribose ribophosphohydrolase | Adenosine Diphosphate Ribose + H2O → AMP + D-Ribose 5-Phosphate | q | - | GRMZM2G101693 | -
R01054[s]: ADP-ribose ribophosphohydrolase | Adenosine Diphosphate Ribose + H2O → D-Ribose 5-Phosphate + AMP | compartment s | - | GRMZM2G101693 | -